Cardiolipin Biosynthesis CL(a-13:0/a-13:0/i-16:0/i-16:0) (SMP0043833, PW044737)

Organism: Homo sapiens
Category: Disease

Summary:
Cardiolipin (CL) is an important component of the inner mitochondrial membrane where it constitutes about 20% of the total lipid composition. It is essential for the optimal function of numerous enzymes that are involved in mitochondrial energy metabolism. (Wikipedia) Cardiolipin biosynthesis occurs mainly in the mitochondria, but there also exists an alternative synthesis route for CDP-diacylglycerol that takes place in the endoplasmic reticulum. This second route may supplement this pathway. All membrane-localized enzymes are coloured dark green in the image. First, dihydroxyacetone phosphate (or glycerone phosphate) from glycolysis is used by the cytosolic enzyme glycerol-3-phosphate dehydrogenase [NAD(+)] to synthesize sn-glycerol 3-phosphate. Second, the mitochondrial outer membrane enzyme glycerol-3-phosphate acyltransferase esterifies an acyl-group to the sn-1 position of sn-glycerol 3-phosphate to form 1-acyl-sn-glycerol 3-phosphate (lysophosphatidic acid or LPA). Third, the enzyme 1-acyl-sn-glycerol-3-phosphate acyltransferase converts LPA into phosphatidic acid (PA or 1,2-diacyl-sn-glycerol 3-phosphate) by esterifying an acyl-group to the sn-2 position of the glycerol backbone. PA is then transferred to the inner mitochondrial membrane to continue cardiolipin synthesis. Fourth, magnesium-dependent phosphatidate cytidylyltransferase catalyzes the conversion of PA into CDP-diacylglycerol. Fifth, CDP-diacylglycerol--glycerol-3-phosphate 3-phosphatidyltransferase synthesizes phosphatidylglycerophosphate (PGP). Sixth, phosphatidylglycerophosphatase and protein-tyrosine phosphatase dephosphorylates PGP to form phosphatidylglycerol (PG). Last, cardiolipin synthase catalyzes the synthesis of cardiolipin by transferring a phosphatidyl group from a second CDP-diacylglycerol to PG. It requires a divalent metal cation cofactor. Newly synthesized cardiolipins undergo remodeling, a process carried out by the enzyme tafazzin. A mutated tafazzin gene disrupts this post-synthetic remodeling and causes Barth syndrome (BTHS), an X-linked human disease (PMID: 16973164). BTHS patients seem to lack acyl specificity and consequently, many potential cardiolipin species can exist (PMID: 16226238).

Steps:
1. NADH + Dihydroxyacetone phosphate + Hydrogen Ion => NAD + Glycerol 3-phosphate; enzyme: Glycerol-3-phosphate dehydrogenase [NAD(+)], cytoplasmic (GPD1)
2. Anteisotridecanoyl-CoA + Glycerol 3-phosphate => Coenzyme A + LPA(a-13:0/0:0); enzyme: Glycerol-3-phosphate acyltransferase 1, mitochondrial (GPAM)
3. Anteisotridecanoyl-CoA + LPA(a-13:0/0:0) => Coenzyme A + PA(a-13:0/a-13:0); enzyme: 1-acyl-sn-glycerol-3-phosphate acyltransferase epsilon (AGPAT5)
4. Cytidine triphosphate + PA(a-13:0/a-13:0) => CDP-DG(a-13:0/a-13:0) + Pyrophosphate; enzyme: Phosphatidate cytidylyltransferase 2 (CDS2); EC 2.7.7.41
5. CDP-DG(a-13:0/a-13:0) + Glycerol 3-phosphate => Cytidine monophosphate + PGP(a-13:0/a-13:0); enzyme: CDP-diacylglycerol--glycerol-3-phosphate 3-phosphatidyltransferase, mitochondrial (PGS1); EC 2.7.8.5
6. Water + PGP(a-13:0/a-13:0) => Phosphate + PG(a-13:0/a-13:0); enzyme: Phosphatidylglycerophosphatase and protein-tyrosine phosphatase 1 (PTPMT1)
7. CDP-DG(i-16:0/i-16:0) + PG(a-13:0/a-13:0) => Cytidine monophosphate + CL(a-13:0/a-13:0/i-16:0/i-16:0); enzyme: Cardiolipin synthase (CRLS1)

Linked pathways:
Glycolysis via Dihydroxyacetone phosphate

Proteins:
Phosphatidate cytidylyltransferase 2 (CDS2, O95674); Cardiolipin synthase (CRLS1, Q9UJA2); CDP-diacylglycerol--glycerol-3-phosphate 3-phosphatidyltransferase, mitochondrial (PGS1, Q32NB8); Glycerol-3-phosphate acyltransferase 1, mitochondrial (GPAM, Q9HCL2); Glycerol-3-phosphate dehydrogenase [NAD(+)], cytoplasmic (GPD1, P21695); Phosphatidylglycerophosphatase and protein-tyrosine phosphatase 1 (PTPMT1, Q8WUK0); 1-acyl-sn-glycerol-3-phosphate acyltransferase epsilon (AGPAT5, Q9NUQ2)

Metabolites:
Anteisotridecanoyl-CoA; CDP-DG(a-13:0/a-13:0); CDP-DG(i-16:0/i-16:0); CL(a-13:0/a-13:0/i-16:0/i-16:0); Coenzyme A; Cytidine monophosphate; Cytidine triphosphate; Dihydroxyacetone phosphate; Glycerol 3-phosphate; Hydrogen Ion; LPA(a-13:0/0:0); NAD; NADH; PA(a-13:0/a-13:0); PG(a-13:0/a-13:0); PGP(a-13:0/a-13:0); Phosphate; Pyrophosphate; Water

References:
PMID 16678169, PMID 21173190, PMID 22409430, PMID 18238778, PMID 16460752, PMID 24549054, PMID 7772607, PMID 14702039, PMID 17974005